pfal_GII (Chenmengpin/computational-biology): Ubiquinone Biosynthesis
Organism: Plasmodium falciparum 3D7
10 reactions and 7 genes.

- 4-Hydroxybenzoate + all-trans-Octaprenyldiphosphate -> 3-Octaprenyl-4-hydroxybenzoate + Diphosphate in the mitochondria. Hydroxybenzoate octaprenyltransferase, mitochondrial, encoded by COQ2 [PF3D7_0607500].
- 3-Octaprenyl-4-hydroxybenzoate + H+ -> 2-Octaprenylphenol + CO2 in the mitochondria. Octaprenyl-hydroxybenzoate decarboxylase (mitochondrial), no gene assigned.
- 2-Octaprenylphenol + H+ + Nicotinamideadeninedinucleotide-reduced + O2 -> 2-Octaprenyl-6-hydroxyphenol + H2O + Nicotinamideadeninedinucleotide in the mitochondria. 2-Octaprenylphenol hydroxylase (NADH, mitochondrial), no gene assigned.
- 2-Octaprenyl-6-hydroxyphenol + S-Adenosyl-L-methionine -> 2-Octaprenyl-6-methoxyphenol + S-Adenosyl-L-homocysteine + H+ in the mitochondria. 2-octaprenyl-6-hydroxyphenol methylase (mitochondrial), encoded by COQ3 [PF3D7_0724300] or PF3D7_0916600.
- 2-Octaprenyl-6-methoxyphenol + H+ + Nicotinamideadeninedinucleotide-reduced + O2 -> 2-Octaprenyl-6-methoxy-1,4-benzoquinol + H2O + Nicotinamideadeninedinucleotide in the mitochondria. 2-octaprenyl-6-methoxyphenol hydroxylase (NADH, mitochondrial), encoded by PF3D7_0815300.
- 2-Octaprenyl-6-methoxy-1,4-benzoquinol + S-Adenosyl-L-methionine -> 2-Octaprenyl-3-methyl-6-methoxy-1,4-benzoquinol + S-Adenosyl-L-homocysteine + H+ in the mitochondria. 2-Octaprenyl-6-methoxy-benzoquinol methylase, mitochondrial, encoded by COQ5 [PF3D7_0204900] or PF3D7_0407100 or PF3D7_1455200.
- 2-Octaprenyl-3-methyl-6-methoxy-1,4-benzoquinol + H+ + Nicotinamideadeninedinucleotide-reduced + O2 -> 2-Octaprenyl-3-methyl-5-hydroxy-6-methoxy-1,4-benzoquinol + H2O + Nicotinamideadeninedinucleotide in the mitochondria. 2-Octaprenyl-3-methyl-6-methoxy-1,4-benzoquinol hydroxylase (NADH,mitochondrial), no gene assigned.
- 2-Octaprenyl-3-methyl-5-hydroxy-6-methoxy-1,4-benzoquinol + S-Adenosyl-L-methionine -> S-Adenosyl-L-homocysteine + H+ + Ubiquinol-8 in the mitochondria. 3-Dimethylubiquinonol 3-methyltransferase (mitochondrial), encoded by COQ3 [PF3D7_0724300] or PF3D7_0916600.
- 2-Octaprenyl-3-methyl-6-methoxy-1,4-benzoquinol + H+ + Nicotinamideadeninedinucleotidephosphate-reduced + O2 -> 2-Octaprenyl-3-methyl-5-hydroxy-6-methoxy-1,4-benzoquinol + H2O + Nicotinamideadeninedinucleotidephosphate in the mitochondria. 2-Octaprenyl-3-methyl-6-methoxy-1,4-benzoquinol hydroxylase (NADPH,mitochondrial), no gene assigned.
- 2-Octaprenylphenol + H+ + Nicotinamideadeninedinucleotidephosphate-reduced + O2 -> 2-Octaprenyl-6-hydroxyphenol + H2O + Nicotinamideadeninedinucleotidephosphate in the mitochondria. 2-Octaprenylphenol hydroxylase (NADPH,mitochondrial), no gene assigned.

Genes: COQ3, PF3D7_0916600, COQ2, COQ5, PF3D7_0407100, PF3D7_1455200, PF3D7_0815300